Pathway: Carbon fixation in photosynthetic organisms - Limosilactobacillus reuteri subsp. reuteri DSM 20016
KEGG pathway lre00710
Organism: Limosilactobacillus reuteri subsp. reuteri DSM 20016 (Prokaryotes > Bacteria > Bacilli > Limosilactobacillus)
Genes are placed on KEGG's reference pathway by orthology. The organism may not use every step.
Class: Metabolism > Energy metabolism

[Reactions]
  D-Glyceraldehyde 3-phosphate <=> Glycerone phosphate (R01015, EC 5.3.1.1). Catalysed by triosephosphate isomerase (TIM): Lreu_0171, Lreu_0237.
  D-Glyceraldehyde 3-phosphate + Glycerone phosphate => D-Fructose 1,6-bisphosphate. D-Fructose 1,6-bisphosphate <=> Glycerone phosphate + D-Glyceraldehyde 3-phosphate (R01068, EC 4.1.2.13). Catalysed by fructose-bisphosphate aldolase, class II: Lreu_0238.
  D-Erythrose 4-phosphate + Glycerone phosphate => Sedoheptulose 1,7-bisphosphate. Sedoheptulose 1,7-bisphosphate <=> Glycerone phosphate + D-Erythrose 4-phosphate (R01829, EC 4.1.2.13). Catalysed by fructose-bisphosphate aldolase, class II: Lreu_0238.
  D-Ribose 5-phosphate <=> D-Ribulose 5-phosphate (R01056, EC 5.3.1.6). Catalysed by ribose 5-phosphate isomerase A: Lreu_0298.
  D-Xylulose 5-phosphate => D-Ribulose 5-phosphate. D-Ribulose 5-phosphate <=> D-Xylulose 5-phosphate (R01529, EC 5.1.3.1). Catalysed by ribulose-phosphate 3-epimerase: Lreu_1167.
